1897036.0 (lanl/friendlyNets): Ubiquinone and other terpenoid-quinone biosynthesis
Organism: Firmicutes bacterium CAG:65_45_313
11 reactions and 6 genes.
The model file names no subsystems; reactions are grouped by the subsystem or pathway that their identifiers have in BiGG, VMH, KEGG or MetaCyc, so a group may be only a fragment of its pathway.

1. L-Tyrosine:2-oxoglutarate aminotransferase (rxn00527_c0), EC 2.6.1.1, 2.6.1.5, 2.6.1.57
   2-Oxoglutarate + L-Tyrosine ⇌ L-Glutamate + p-hydroxyphenylpyruvate  (cytosol)
   Genes: OLA52883.1 or OLA52433.1 or OLA52883.1 or OLA53817.1 or OLA49619.1 or OLA56275.1 or OLA56392.1 or OLA52883.1

2. chorismate pyruvate-lyase (4-hydroxybenzoate-forming) (rxn00966_c0), EC 4.1.3.40
   Chorismate → 4-Hydroxybenzoate + Pyruvate  (cytosol)

3. all-trans-octaprenyl-diphosphate:4-hydroxybenzoate 3-octaprenyltransferase (rxn03893_c0), EC 2.5.1.-, 2.5.1.39
   4-Hydroxybenzoate + Farnesylfarnesylgeraniol → 3-Octaprenyl-4-hydroxybenzoate + PPi + H+  (cytosol)

4. Chorismate hydroxymutase (rxn01258_c0), EC 5.4.4.2, 5.4.99.6
   Chorismate → Isochorismate  (cytosol)

5. 2-succinyl-5-enolpyruvyl-6-hydroxy-3-cyclohexene-1-carboxylate synthase (rxn11702_c0), EC 2.2.1.9
   2-Oxoglutarate + H+ + Isochorismate → CO2 + 2-Succinyl-5-enolpyruvyl-6-hydroxy-3-cyclohexene-1-carboxylate  (cytosol)

6. 2-succinyl-6-hydroxy-2,4-cyclohexadiene-1-carboxylate synthase (rxn11703_c0), EC 4.2.99.20
   2-Succinyl-5-enolpyruvyl-6-hydroxy-3-cyclohexene-1-carboxylate → SHCHC + Pyruvate  (cytosol)

7. (1R,6R)-6-hydroxy-2-succinylcyclohexa-2,4-diene-1-carboxylate hydrolyase (2-succinylbenzoate-forming) (rxn02832_c0), EC 4.2.1.113
   SHCHC → H2O + Succinylbenzoate  (cytosol)

8. O-Succinylbenzoate:CoA ligase (AMP-forming) (rxn02831_c0), EC 6.2.1.26
   Succinylbenzoate + ATP + CoA → PPi + AMP + H+ + Succinylbenzoyl-CoA  (cytosol)

9. rxn03396 (rxn03396_c0), EC 1.14.13.-
   2-Octaprenyl-6-methoxyphenol + NADPH + O2 → H2O + NADP + H+ + 2-Octaprenyl-6-methoxy-1,4-benzoquinone  (cytosol)

10. rxn03397_c0, EC 2.1.1.201
   2-Octaprenyl-6-methoxy-1,4-benzoquinone + S-Adenosyl-L-methionine → 2-Octaprenyl-3-methyl-6-methoxy-1,4-benzoquinone + S-Adenosyl-homocysteine + H+  (cytosol)

11. 2-Octaprenyl-3-methyl-6-methoxy-1,4-benzoquinone ,NADPH2:oxygen oxidoreductase (rxn04139_c0), EC 1.14.13.-
   NADPH + O2 + H+ + 2-Octaprenyl-3-methyl-6-methoxy-1,4-benzoquinone → 2-Octaprenyl-3-methyl-5-hydroxy-6-methoxy-1,4-benzoquinone + H2O + NADP  (cytosol)

Genes: OLA52883.1, OLA52433.1, OLA53817.1, OLA49619.1, OLA56275.1, OLA56392.1